model_modified (SysBioChalmers/EnzymeConstrained_humanModels): Glycolysis / Gluconeogenesis
Organism: Homo sapiens
37 reactions and 56 genes.

1. HMR_3905, EC 1.1.1.1, 1.1.1.71
   ethanol + NAD+ => acetaldehyde + H+ + NADH  (cytosol)
   Genes: ADHFE1 or PTGR3 or ADH5
   Evidence: PMID 10868354, 12491384, 12818203, 14674758, 15289102, 15299346, 15327949, 15682493, 15713978

2. HMR_4283, EC 1.2.1.5
   acetaldehyde + H2O + NADP+ => acetate + 2 H+ + NADPH  (cytosol)
   Genes: ALDH3B1 or ALDH1A3
   Evidence: PMID 16411662, 2060039, 7779080, 8155713, 8605195, 9228057

3. HMR_4097, EC 6.2.1.1
   acetate + ATP + CoA => acetyl-CoA + AMP + PPi  (cytosol)
   Genes: ACSS2
   Evidence: PMID 10843999, 11150295, 2884217, 4737256, 5995

4. HMR_4133, EC 6.2.1.1
   acetate + ATP + H+ => acetyl adenylate + PPi  (cytosol)
   Genes: ACSS2
   Evidence: PMID 10843999, 14086739, 238571, 2901103

5. HMR_4108, EC 6.2.1.1
   acetyl adenylate + CoA => acetyl-CoA + AMP + H+  (cytosol)
   Genes: ACSS2
   Evidence: PMID 10843999, 14086739, 238571, 2901103

6. HMR_3907, EC 1.1.1.2
   ethanol + NADP+ => acetaldehyde + H+ + NADPH  (cytosol)
   Genes: AKR1A1

7. HMR_4281, EC 1.1.1.27
   H+ + NADH + pyruvate <=> L-lactate + NAD+  (peroxisome)
   Genes: LDHB or LDHA or UEVLD or LDHC
   Evidence: PMID 12042361, 17045662, 7449128, 9927705

8. HMR_8357, EC 1.2.1.3
   acetaldehyde + H2O + NAD+ => acetate + 2 H+ + NADH  (mitochondria)
   Genes: ALDH3A2 or ALDH2 or ALDH1B1 or ALDH9A1 or ALDH7A1

9. HMR_4099, EC 6.2.1.1
   acetate + ATP + CoA => acetyl-CoA + AMP + PPi  (mitochondria)
   Genes: ACSS1
   Evidence: PMID 10843999, 11150295, 2884217, 4737256, 5995

10. HMR_4360, EC 1.2.1.49
   H2O + methylglyoxal + NADP+ => 2 H+ + NADPH + pyruvate  (cytosol)
   Genes: PTGR3
   Evidence: PMID 20958, 4383524, 4391087, 6014, 7107625, 7107626, 7144586, 7763257, 7993370

11. HMR_4388, EC 1.1.1.27
   H+ + NADH + pyruvate <=> L-lactate + NAD+  (cytosol)
   Genes: LDHB or LDHA or UEVLD or LDHC
   Evidence: PMID 12042361, 17045662, 7449128, 9927705

12. HMR_4363, EC 4.2.1.11
   2-phospho-D-glycerate <=> H2O + PEP  (cytosol)
   Genes: ENO1 or ENO3 or ENO2
   Evidence: PMID 3536714, 7357031

13. HMR_4358, EC 2.7.1.40
   ADP + H+ + PEP => ATP + pyruvate  (cytosol)
   Genes: PKM or TMEM54 or PKLR or HCN3
   Evidence: PMID 1009117, 7154942

14. HMR_4365, EC 5.4.2.11
   2-phospho-D-glycerate <=> 3-phospho-D-glycerate  (cytosol)
   Genes: PGAM1 or BPGM
   Evidence: PMID 2840859, 6322090, 9688259

15. HMR_4368, EC 2.7.2.3
   1,3-bisphospho-D-glycerate + ADP <=> 3-phospho-D-glycerate + ATP  (cytosol)
   Genes: PGK1 or MIA3
   Evidence: PMID 367367, 4203909

16. HMR_4370, EC 3.6.1.7
   1,3-bisphospho-D-glycerate + H2O => 3-phospho-D-glycerate + H+ + Pi  (cytosol)
   Genes: ACYP1 or ACYP2

17. HMR_4371, EC 5.4.2.1, 5.4.2.4
   1,3-bisphospho-D-glycerate => 2,3-bisphospho-D-glycerate + H+  (cytosol)
   Genes: PGAM1 or BPGM

18. HMR_4372, EC 3.1.3.13
   2,3-bisphospho-D-glycerate + H2O => 3-phospho-D-glycerate + Pi  (cytosol)
   Genes: BPGM

19. HMR_4373, EC 1.2.1.12
   1,3-bisphospho-D-glycerate + H+ + NADH <=> GAP + NAD+ + Pi  (cytosol)
   Genes: GAPDHS or GAPDH
   Evidence: PMID 12027953, 14993695, 3370218, 7144574

20. HMR_4375, EC 4.1.2.13
   DHAP + GAP <=> fructose-1,6-bisphosphate  (cytosol)
   Genes: ALDOC or ALDOA or LOC112694756
   Evidence: PMID 10641038, 10797566, 12417303, 12676688, 1392515, 2752067

21. HMR_4391, EC 5.3.1.1
   DHAP <=> GAP  (cytosol)
   Genes: TPI1
   Evidence: PMID 1168838, 15262334, 15522269, 1959537, 2339591

22. HMR_4396, EC 5.4.2.2, 5.4.2.5, 5.4.2.6, 5.2.2.2
   glucose-1-phosphate <=> glucose-6-phosphate  (cytosol)
   Genes: PGM1 or PGM5 or PGM2
   Evidence: PMID 600270

23. HMR_4381, EC 5.3.1.9
   fructose-6-phosphate <=> glucose-6-phosphate  (cytosol)
   Genes: GPI
   Evidence: PMID 2272676, 2843500

24. Alpha-D-Glucose 6-Phosphate Ketol-Isomerase (HMR_7748), EC 5.3.1.9
   beta-D-glucose-6-phosphate <=> glucose-6-phosphate  (cytosol)
   Genes: GPI

25. HMR_4521, EC 3.1.3.9
   glucose-6-phosphate + H2O => glucose + Pi  (endoplasmic reticulum)
   Genes: G6PC3
   Evidence: PMID 12101013, 12485600, 1662952, 6291517, 6321405, 6935637

26. HMR_6410, EC 1.2.4.1
   H+ + lipoamide + pyruvate => CO2 + S-acetyldihydrolipoamide  (mitochondria)
   Genes: PDHA1 and PDHB
   Evidence: PMID 18032470, 2323578, 2748588

27. HMR_6412, EC 2.3.1.12
   CoA + S-acetyldihydrolipoamide => acetyl-CoA + dihydrolipoamide  (mitochondria)
   Genes: DLD and PDHA1 and DLAT and PDHB
   Evidence: PMID 12108679, 14741190

28. HMR_7745, EC 5.1.3.3
   beta-D-glucose <=> glucose  (cytosol)
   Genes: GALM

29. HMR_4394, EC 2.7.1.1, 2.7.1.2, 2.7.1.147
   ATP + glucose => ADP + glucose-6-phosphate + H+  (cytosol)
   Genes: HKDC1 or HK1 or ADPGK or HK2
   Evidence: PMID 16906315, 7061426, 7150652, 8717435

30. HMR_7746, EC 2.7.1.1, 2.7.1.2
   ATP + beta-D-glucose => ADP + beta-D-glucose-6-phosphate + H+  (cytosol)
   Genes: HKDC1 or HK1 or HK2

31. Beta-D-Glucose 6-Phosphate Ketol-Isomerase (HMR_7749), EC 5.3.1.9
   beta-D-glucose-6-phosphate <=> fructose-6-phosphate  (cytosol)
   Genes: GPI

32. HMR_4379, EC 2.7.1.11
   ATP + fructose-6-phosphate => ADP + fructose-1,6-bisphosphate + H+  (cytosol)
   Genes: PFKP or PFKL or PFKM
   Evidence: PMID 12049998, 5667967

33. HMR_4301, EC 2.7.1.11
   fructose-6-phosphate + UTP => fructose-1,6-bisphosphate + H+ + UDP  (cytosol)
   Genes: PFKP or PFKL or PFKM or CFAP410
   Evidence: PMID 11945275, 4276999

34. HMR_7747, EC 2.7.1.147
   ADP + beta-D-glucose => AMP + beta-D-glucose-6-phosphate + H+  (cytosol)
   Genes: ADPGK

35. HMR_8360, EC 1.11.1.6
   ethanol + H2O2 => acetaldehyde + 2 H2O  (peroxisome)
   Genes: CAT

36. Glycerol-3-Phosphate Dehydrogenase (FAD), Mitochondrial (G3PD2m), EC 1.1.99.5
   FAD [mitochondria] + sn-glycerol-3-phosphate [cytosol] => DHAP [cytosol] + FADH2 [mitochondria]
   Genes: GPD2
   Evidence: PMID 11385633, 8549872

37. HMR_4355, EC 4.1.2.13
   DHAP + erythrose-4-phosphate => sedoheptulose-1,7-bisphosphate  (cytosol)
   Genes: ALDOC or ALDOA or LOC112694756
   Evidence: PMID 10214945, 2198022, 4052378, 4084320, 6952783